One subsystem of GCA_006742065.1 (dienerlab/2026_strain_course), a genome-scale metabolic model of an organism or community that the file does not name: 39 reactions and 14 genes.

reaction | equation | compartment | EC | gene rule | PMID
Ethanol:NAD+ oxidoreductase | NAD + Ethanol <=> H+ + NADH + Acetaldehyde | cytosol | 1.1.1.1 | AP019716_1_3417 or AP019716_1_3419 or AP019716_1_3423 or AP019717_1_248 or AP019717_1_443 | -
Glycerol:NAD+ oxidoreductase | NAD + Glycerol <=> H+ + NADH + D-Glyceraldehyde | cytosol | 1.1.1.1 | AP019716_1_2038 or AP019716_1_3417 or AP019716_1_3419 or AP019716_1_3423 or AP019717_1_21 or AP019717_1_248 or AP019717_1_272 or AP019717_1_443 | -
Retinol:NAD+ oxidoreductase | NAD + Retinol <=> H+ + NADH + Retinal | cytosol | 1.1.1.1 | AP019716_1_3417 or AP019716_1_3419 or AP019716_1_3423 or AP019717_1_248 or AP019717_1_443 | -
(R)-Mevalonate:NAD+ oxidoreductase | NADH + Mevaldate => NAD + Mevalonic acid | cytosol | 1.1.1.1 | AP019716_1_3417 or AP019716_1_3419 or AP019716_1_3423 or AP019717_1_248 or AP019717_1_443 | -
Propane-1,3-diol:NAD+ 1-oxidoreductase | H+ + NADH + Propanal <=> NAD + Optal | cytosol | 1.1.1.1 | AP019716_1_3417 or AP019716_1_3419 or AP019716_1_3423 or AP019717_1_248 or AP019717_1_443 | -
Phenylethylalcohol:NAD+ oxidoreductase | NAD + 2-phenylethanol <=> H+ + NADH + alpha-Tolualdehyde | cytosol | 1.1.1.1 | AP019716_1_3417 or AP019716_1_3419 or AP019716_1_3423 or AP019717_1_248 or AP019717_1_443 | -
4-Hydroxyphenylethanol:NAD+ oxidoreductase | NAD + Tyrosol <=> H+ + NADH + 4-Hydroxyphenylacetaldehyde | cytosol | 1.1.1.1 | AP019716_1_3417 or AP019716_1_3419 or AP019716_1_3423 or AP019717_1_248 or AP019717_1_443 | -
rxn03282 | NAD + 5beta-Cholestane-3alpha,7alpha,26-triol <=> H+ + NADH + 3alpha,7alpha-Dihydroxy-5beta-cholestan-26-al | cytosol | 1.1.1.1 | AP019716_1_3417 or AP019716_1_3419 or AP019716_1_3423 or AP019717_1_248 or AP019717_1_443 | -
3,4-Dihydroxyphenylethyleneglycol:NAD+ oxidoreductase | NAD + 3,4-Dihydroxyphenylethyleneglycol <=> H+ + NADH + 3,4-Dihydroxymandelaldehyde | cytosol | 1.1.1.1 | AP019716_1_3417 or AP019716_1_3419 or AP019716_1_3423 or AP019717_1_248 or AP019717_1_443 | -
3-Methylbutanol:NAD(P) oxidoreductase | NAD + Isoamyl alcohol <=> H+ + NADH + 3-Methylbutanal | cytosol | 1.1.1.1 | AP019716_1_3417 or AP019716_1_3419 or AP019716_1_3423 or AP019717_1_248 or AP019717_1_443 | -
1-hydroxymethylnaphthalene:NAD+ oxidoreductase | NAD + 1-Naphthalenemethanol <=> H+ + NADH + 1-Naphthaldehyde | cytosol | 1.1.1.1 | AP019716_1_3417 or AP019716_1_3419 or AP019716_1_3423 or AP019717_1_248 or AP019717_1_443 | -
(2-naphthyl)methanol:NAD+ oxidoreductase | NAD + (2-Naphthyl)methanol <=> H+ + NADH + 2-Naphthaldehyde | cytosol | 1.1.1.1 | AP019716_1_3417 or AP019716_1_3419 or AP019716_1_3423 or AP019717_1_248 or AP019717_1_443 | -
Trichloroethanol:NAD+ oxidoreductase | H+ + NADH + Chloral hydrate => H2O + NAD + Trichloroethanol | cytosol | 1.1.1.1 | AP019716_1_3417 or AP019716_1_3419 or AP019716_1_3423 or AP019717_1_248 or AP019717_1_443 | -
alcophosphamide:NAD+ oxidoreductase | H+ + NADH + Aldophosphamide <=> NAD + Alcophosphamide | cytosol | 1.1.1.1 | AP019716_1_3417 or AP019716_1_3419 or AP019716_1_3423 or AP019717_1_248 or AP019717_1_443 | -
2-phenyl-1,3-propanediol monocarbamate:NAD+ oxidoreductase | NAD + 2-Phenyl-1,3-propanediol monocarbamate <=> H+ + NADH + 3-Carbamoyl-2-phenylpropionaldehyde | cytosol | 1.1.1.1 | AP019716_1_3417 or AP019716_1_3419 or AP019716_1_3423 or AP019717_1_248 or AP019717_1_443 | -
4-hydroxy-5-phenyltetrahydro-1,3-oxazin-2-one:NAD+ oxidoreductase | NAD + 4-Hydroxy-5-phenyltetrahydro-1,3-oxazin-2-one <=> H+ + NADH + 5-Phenyl-1,3-oxazinane-2,4-dione | cytosol | 1.1.1.1 | AP019716_1_3417 or AP019716_1_3419 or AP019716_1_3423 or AP019717_1_248 or AP019717_1_443 | -
3-Methyl-2-oxobutanoate decarboxylase | CO2 + 2-methylpropanal => H+ + 3-Methyl-2-oxobutanoate | cytosol | 4.1.1.72 | - | -
aldehyde dehydrogenase (isobutyl alcohol, NAD) | H+ + NADH + 2-methylpropanal => NAD + Isobutyl alcohol | cytosol | 1.1.1.1 | AP019716_1_3417 or AP019716_1_3419 or AP019716_1_3423 or AP019717_1_248 or AP019717_1_443 | -
trans-3-Chloro-2-propene-1-ol:NAD+ oxidoreductase | NAD + trans-3-Chloro-2-propene-1-ol <=> H+ + NADH + 3-Chloroallyl aldehyde | cytosol | 1.1.1.1 | AP019716_1_3417 or AP019716_1_3419 or AP019716_1_3423 or AP019717_1_248 or AP019717_1_443 | -
cis-3-Chloro-2-propene-1-ol:NAD+ oxidoreductase | NAD + cis-3-Chloro-2-propene-1-ol <=> H+ + NADH + cis-3-Chloroallyl aldehyde | cytosol | 1.1.1.1 | AP019716_1_3417 or AP019716_1_3419 or AP019716_1_3423 or AP019717_1_248 or AP019717_1_443 | -
(R)-2,3-Dihydroxy-3-methylbutanoate:NADP+ oxidoreductase (isomerizing) | NADP + (2R)-2,3-dihydroxy-3-methylbutanoate <=> H+ + NADPH + (2S)-2-hydroxy-2-methyl-3-oxobutanoate | cytosol | 1.1.1.86 | AP019716_1_227 | -
(S)-2-Acetolactate pyruvate-lyase (carboxylating) | TPP + (2S)-2-hydroxy-2-methyl-3-oxobutanoate <=> Pyruvate + 2-Hydroxyethyl-ThPP | cytosol | 2.2.1.6 | AP019716_1_1496 or AP019716_1_1838 or AP019716_1_244 or AP019716_1_644 | -
pyruvate:pyruvate acetaldehydetransferase (decarboxylating) | H+ + 2 Pyruvate => CO2 + ALCTT | cytosol | 2.2.1.6 | AP019716_1_1496 or AP019716_1_1838 or AP019716_1_244 or AP019716_1_644 | -
2-Acetolactate pyruvate-lyase (carboxylating) | ALCTT + TPP <=> Pyruvate + 2-Hydroxyethyl-ThPP | cytosol | 2.2.1.6 | AP019716_1_1496 or AP019716_1_1838 or AP019716_1_244 or AP019716_1_644 | -
pyruvate:thiamin diphosphate acetaldehydetransferase (decarboxylating) | H+ + Pyruvate + TPP => CO2 + 2-Hydroxyethyl-ThPP | cytosol | 2.2.1.6 | AP019716_1_1496 or AP019716_1_1838 or AP019716_1_244 or AP019716_1_644 | -
(S)-2-Aceto-2-hydroxybutanoate pyruvate-lyase (carboxylating) | 2-Hydroxyethyl-ThPP + 2-Oxobutyrate <=> TPP + 2-Aceto-2-hydroxybutanoate | cytosol | 2.2.1.6 | AP019716_1_1496 or AP019716_1_1838 or AP019716_1_244 or AP019716_1_644 | -
(S)-2-Aceto-2-hydroxybutanoate:NADP+ oxidoreductase (isomerizing) | 2-Aceto-2-hydroxybutanoate <=> (R)-3-Hydroxy-3-methyl-2-oxopentanoate | cytosol | 1.1.1.86 | AP019716_1_227 | -
(R)-2,3-Dihydroxy-3-methylpentanoate:NADP+ oxidoreductase (isomerizing) | NADP + 2,3-Dihydroxy-3-methylvalerate <=> H+ + NADPH + (R)-3-Hydroxy-3-methyl-2-oxopentanoate | cytosol | 1.1.1.86 | AP019716_1_227 | -
ketol-acid reductoisomerase (2-Acetolactate) | H+ + NADPH + 2-Aceto-2-hydroxybutanoate <=> NADP + 2,3-Dihydroxy-3-methylvalerate | cytosol | 1.1.1.86 | AP019716_1_227 | -
(R)-2,3-Dihydroxy-3-methylpentanoate hydro-lyase | 2,3-Dihydroxy-3-methylvalerate => H2O + 3MOP | cytosol | 4.2.1.9 | AP019716_1_243 | -
(3S)-3-Methyl-2-oxopentanoate carboxy-lyase | H+ + 3MOP => CO2 + 2-Methylbutanal | cytosol | 4.1.1.72 | - | -
dihydroxy-acid dehydratase (2,3-dihydroxy-3-methylpentanoate) | 2,3-Dihydroxy-3-methylvalerate => H2O + (R)-2-Oxo-3-methylpentanoate | cytosol | 4.2.1.9 | AP019716_1_243 | -
pyruvate:2-oxobutanoate acetaldehydetransferase (decarboxylating) | H+ + Pyruvate + 2-Oxobutyrate => CO2 + 2-Aceto-2-hydroxybutanoate | cytosol | 2.2.1.6 | AP019716_1_1496 or AP019716_1_1838 or AP019716_1_244 or AP019716_1_644 | -
pyruvate:pyruvate acetaldehydetransferase (decarboxylating) | H+ + 2 Pyruvate => CO2 + (2S)-2-hydroxy-2-methyl-3-oxobutanoate | cytosol | 2.2.1.6 | AP019716_1_1496 or AP019716_1_1838 or AP019716_1_244 or AP019716_1_644 | -
(S)-2-Acetolactate methylmutase | (2S)-2-hydroxy-2-methyl-3-oxobutanoate <=> 2-Oxo-3-hydroxyisovalerate | cytosol | 1.1.1.86 | AP019716_1_227 | -
(R)-2,3-Dihydroxy-3-methylbutanoate:NADP+ oxidoreductase (isomerizing) | NADP + 2,3-Dihydroxy-isovalerate <=> H+ + NADPH + 2-Oxo-3-hydroxyisovalerate | cytosol | 1.1.1.86 | AP019716_1_227 | -
2,3-Dihydroxy-3-methylbutanoate:NADP+ oxidoreductase (isomerizing) | H+ + ALCTT + NADPH => NADP + 2,3-Dihydroxy-isovalerate | cytosol | 1.1.1.86 | AP019716_1_227 | -
2,3-Dihydroxy-3-methylbutanoate hydro-lyase | 2,3-Dihydroxy-isovalerate => H2O + 3-Methyl-2-oxobutanoate | cytosol | 4.2.1.9 | AP019716_1_243 | -
(R)-2,3-Dihydroxy-3-methylbutanoate hydro-lyase | (2R)-2,3-dihydroxy-3-methylbutanoate => H2O + 3-Methyl-2-oxobutanoate | cytosol | 4.2.1.9 | AP019716_1_243 | -

Subsystem: pyruvate fermentation to isobutanol (engineered)